Cardiolipin Biosynthesis CL(13:0/a-17:0/i-20:0/a-21:0) (SMP0196911)

Organism: Homo sapiens
Category: Metabolic

Summary
Cardiolipin (CL) is an important component of the inner mitochondrial membrane where it constitutes about 20% of the total lipid composition. It is essential for the optimal function of numerous enzymes that are involved in mitochondrial energy metabolism (Wikipedia). Cardiolipin biosynthesis occurs mainly in the mitochondria, but there also exists an alternative synthesis route for CDP-diacylglycerol that takes place in the endoplasmic reticulum. This second route may supplement this pathway. All membrane-localized enzymes are coloured dark green in the image. First, dihydroxyacetone phosphate (or glycerone phosphate) from glycolysis is used by the cytosolic enzyme glycerol-3-phosphate dehydrogenase [NAD(+)] to synthesize sn-glycerol 3-phosphate. Second, the mitochondrial outer membrane enzyme glycerol-3-phosphate acyltransferase esterifies an acyl-group to the sn-1 position of sn-glycerol 3-phosphate to form 1-acyl-sn-glycerol 3-phosphate (lysophosphatidic acid or LPA). Third, the enzyme 1-acyl-sn-glycerol-3-phosphate acyltransferase converts LPA into phosphatidic acid (PA or 1,2-diacyl-sn-glycerol 3-phosphate) by esterifying an acyl-group to the sn-2 position of the glycerol backbone. PA is then transferred to the inner mitochondrial membrane to continue cardiolipin synthesis. Fourth, magnesium-dependent phosphatidate cytidylyltransferase catalyzes the conversion of PA into CDP-diacylglycerol. Fifth, CDP-diacylglycerol--glycerol-3-phosphate 3-phosphatidyltransferase synthesizes phosphatidylglycerophosphate (PGP). Sixth, phosphatidylglycerophosphatase and protein-tyrosine phosphatase dephosphorylates PGP to form phosphatidylglycerol (PG). Last, cardiolipin synthase catalyzes the synthesis of cardiolipin by transferring a phosphatidyl group from a second CDP-diacylglycerol to PG. It requires a divalent metal cation cofactor.

Proteins
Glycerol-3-phosphate dehydrogenase [NAD(+)], cytoplasmic (GPD1, P21695); 1-Acyl-sn-glycerol-3-phosphate acyltransferase epsilon (AGPAT5, Q9NUQ2); Phosphatidate cytidylyltransferase 2 (CDS2, O95674); CDP-diacylglycerol--glycerol-3-phosphate 3-phosphatidyltransferase, mitochondrial (PGS1, Q32NB8); Phosphatidylglycerophosphatase and protein-tyrosine phosphatase 1 (PTPMT1, Q8WUK0); Cardiolipin synthase (CRLS1, Q9UJA2); Glycerol-3-phosphate acyltransferase

Genes in the diagram
GPAM

Metabolites
Anteisoheptadecanoyl-CoA; CDP-DG(i-20:0/a-21:0); Coenzyme A; Cytidine monophosphate; Cytidine triphosphate; Dihydroxyacetone phosphate; Glycerol 3-phosphate; Hydrogen Ion; NAD; NADH; PG(16:0/16:0); Phosphate; Pyrophosphate; Tridecanoyl-CoA; Water

Reactions among these elements
1. Dihydroxyacetone phosphate + NADH => Glycerol 3-phosphate + NAD; catalysed by Glycerol-3-phosphate dehydrogenase [NAD(+)], cytoplasmic (GPD1)

References
PMID 16678169, PMID 21173190, PMID 22409430, PMID 18238778, PMID 24549054, PMID 7772607, PMID 14702039, PMID 17974005